A KEGG organism pathway
Organism: Lacinutrix sp. WUR7 (Prokaryotes > Bacteria > Bacteroidota > Lacinutrix)
Genes are placed on KEGG's reference pathway by orthology. The organism may not use every step.
Only part of this genome's gene assignments is listed here.

Genes
- rplK (FG167_10245): large subunit ribosomal protein L11 [K02867]
- rplN (FG167_01880): large subunit ribosomal protein L14 [K02874]
- FG167_01835: 50S ribosomal protein L15 [K02876]
- rplP (FG167_01895): large subunit ribosomal protein L16 [K02878]
- rplT (FG167_00180): large subunit ribosomal protein L20 [K02887]
- rplU (FG167_03995): large subunit ribosomal protein L21 [K02888]
- FG167_03990: 50S ribosomal protein L27 [K02899]
- rpmD (FG167_01840): large subunit ribosomal protein L30 [K02907]
- FG167_11905: type B 50S ribosomal protein L31 [K02909]
- rpmF (FG167_05205): large subunit ribosomal protein L32 [K02911]
- rpmG (FG167_01035): large subunit ribosomal protein L33 [K02913]
- rpmI (FG167_00175): large subunit ribosomal protein L35 [K02916]
- rplE (FG167_01870): large subunit ribosomal protein L5 [K02931]
- FG167_14975: 30S ribosomal protein S1 [K02945]
- rpsK (FG167_01810): small subunit ribosomal protein S11 [K02948]
- rpsM (FG167_01815): small subunit ribosomal protein S13 [K02952]
- rpsN (FG167_01865): small subunit ribosomal protein S14 [K02954]
- rpsO (FG167_02675): small subunit ribosomal protein S15 [K02956]
- rpsQ (FG167_01885): small subunit ribosomal protein S17 [K02961]
- rpsR (FG167_12240): small subunit ribosomal protein S18 [K02963]
- rpsS (FG167_01910): small subunit ribosomal protein S19 [K02965]
- rpsB (FG167_07160): small subunit ribosomal protein S2 [K02967]
- rpsC (FG167_01900): small subunit ribosomal protein S3 [K02982]
- rpsD (FG167_01805): small subunit ribosomal protein S4 [K02986]
- FG167_01845: 30S ribosomal protein S5 [K02988]
- rpsG (FG167_01945): small subunit ribosomal protein S7 [K02992]
- rpsH (FG167_01860): small subunit ribosomal protein S8 [K02994]
- rpsI (FG167_07165): small subunit ribosomal protein S9 [K02996]

The pathway described above: Ribosome - Lacinutrix sp. WUR7
KEGG pathway lacw03010
Class: Genetic Information Processing > Translation
